One subsystem of universe_gramneg (cdanielmachado/carveme), a genome-scale metabolic model of an organism or community that the file does not name: 180 reactions.
The model file names no subsystems; reactions are grouped by the subsystem or pathway that their identifiers have in BiGG, VMH, KEGG or MetaCyc, so a group may be only a fragment of its pathway.

1. P-aminobenzoyl-glutamate hydrolase
   4-aminobenzoyl-glutamate + H2O <-> 4-Aminobenzoate + L-Glutamate  (cytosol)

2. Dihydropteroate synthase, EC 2.5.1.15
   4-Aminobenzoate + 6-hydroxymethyl-dihydropterin pyrophosphate -> Dihydropteroate + Diphosphate  (cytosol)

3. Dihydrofolate synthase, EC 6.3.2.12, 6.3.2.17
   ATP + Dihydropteroate + L-Glutamate -> ADP + 7,8-Dihydrofolate + H+ + Phosphate  (cytosol)

4. Dihydrofolate reductase, EC 1.5.1.3
   7,8-Dihydrofolate + H+ + NADPH <-> NADP+ + 5,6,7,8-Tetrahydrofolate  (cytosol)

5. Gamma-glutamylcysteine synthetase, EC 6.3.2.2
   ATP + L-Cysteine + L-Glutamate -> ADP + Gamma-L-Glutamyl-L-cysteine + H+ + Phosphate  (cytosol)

6. Glutathione synthetase, EC 6.3.2.3
   ATP + Gamma-L-Glutamyl-L-cysteine + Glycine -> ADP + Reduced glutathione + H+ + Phosphate  (cytosol)

7. Formaldehyde glutathione ligase (spontaneous), EC 4.4.1.22
   Formaldehyde + Reduced glutathione <-> Hydroxymethylglutathione  (cytosol)

8. Formaldehyde dehydrogenase, EC 1.1.1.284
   Hydroxymethylglutathione + NAD+ <-> S-Formylglutathione + H+ + NADH  (cytosol)

9. S-Formylglutathione hydralase, EC 3.1.2.12
   S-Formylglutathione + H2O -> Formate + Reduced glutathione + H+  (cytosol)

10. Glutathione oxidoreductase, EC 1.8.1.7
   Oxidized glutathione + H+ + NADPH <-> 2 Reduced glutathione + NADP+  (cytosol)

11. Glutamyl-tRNA synthetase, EC 6.1.1.17, 6.1.1.24
   ATP + L-Glutamate + TRNA (Glu) -> AMP + L-Glutamyl-tRNA(Glu) + Diphosphate  (cytosol)

12. Glutamyl-tRNA reductase, EC 1.2.1.70
   L-Glutamyl-tRNA(Glu) + H+ + NADPH -> L-Glutamate 1-semialdehyde + NADP+ + TRNA (Glu)  (cytosol)

13. Glutamate-1-semialdehyde aminotransferase, EC 5.4.3.8
   L-Glutamate 1-semialdehyde <-> 5-Amino-4-oxopentanoate  (cytosol)

14. Porphobilinogen synthase, EC 4.2.1.24
   2 5-Amino-4-oxopentanoate -> 2 H2O + H+ + Porphobilinogen  (cytosol)

15. Hydroxymethylbilane synthase, EC 2.5.1.61, 4.3.1.8
   H2O + 4 Porphobilinogen -> Hydroxymethylbilane + 4 Ammonium  (cytosol)

16. Uroporphyrinogen-III synthase, EC 4.2.1.75
   Hydroxymethylbilane -> H2O + Uroporphyrinogen III  (cytosol)

17. Uroporphyrinogen methyltransferase, EC 2.1.1.107
   2 S-Adenosyl-L-methionine + Uroporphyrinogen III -> 2 S-Adenosyl-L-homocysteine + Dihydrosirohydrochlorin + H+  (cytosol)

18. Sirohydrochlorin dehydrogenase (NAD), EC 1.3.1.76
   Dihydrosirohydrochlorin + NAD+ -> H+ + NADH + Sirohydrochlorin  (cytosol)

19. Sirohydrochlorin ferrochelatase, EC 4.99.1.4
   Fe2+ + Sirohydrochlorin -> 3 H+ + Siroheme  (cytosol)

20. Uroporphyrinogen decarboxylase (uroporphyrinogen III), EC 4.1.1.37
   4 H+ + Uroporphyrinogen III -> 4 CO2 + Coproporphyrinogen III  (cytosol)

21. Coproporphyrinogen oxidase (O2 required), EC 1.3.3.3
   Coproporphyrinogen III + 2 H+ + O2 -> 2 CO2 + 2 H2O + Protoporphyrinogen IX  (cytosol)

22. Protoporphyrinogen oxidase (aerobic), EC 1.3.3.4
   1.5 O2 + Protoporphyrinogen IX -> 3 H2O + Protoporphyrin  (cytosol)

23. Ferrochelatase, EC 4.99.1.1
   Fe2+ + Protoporphyrin -> 2 H+ + Protoheme  (cytosol)

24. Heme O synthase, EC 2.5.1.-
   Farnesyl diphosphate + H2O + Protoheme -> Heme O C49H56FeN4O5 + Diphosphate  (cytosol)

25. FCLT2
   Iron(II) mycobactin T + Protoporphyrin -> 2 H+ + Mycobactin T + Protoheme  (cytosol)

26. Protoporphyrinogen oxidase (anaerobic), EC 1.3.3.4
   3 Fumarate + Protoporphyrinogen IX -> Protoporphyrin + 3 Succinate  (cytosol)

27. Oxygen Independent coproporphyrinogen-III oxidase, EC 1.3.98.3, 1.3.99.22
   2 S-Adenosyl-L-methionine + Coproporphyrinogen III -> 2 CO2 + 2 5'-Deoxyadenosine + 2 L-Methionine + Protoporphyrinogen IX  (cytosol)

28. 5'-deoxyadenosine nuclosidase
   5'-Deoxyadenosine + H2O -> 5'-deoxyribose + Adenine  (cytosol)

29. GSEALD
   L-Glutamate 1-semialdehyde + H2O + NADP+ -> L-Glutamate + 2 H+ + NADPH  (cytosol)

30. O-Phospho-4-hydroxy-L-threonine:2-oxoglutarate aminotransferase, EC 2.6.1.52
   L-Glutamate + 2-Oxo-3-hydroxy-4-phosphobutanoate <-> 2-Oxoglutarate + O-Phospho-4-hydroxy-L-threonine  (cytosol)

31. 2-oxoglutarate decarboxylase, EC 4.1.1.71
   2-Oxoglutarate + H+ + Thiamine diphosphate -> CO2 + Succinate semialdehyde-thiamin diphosphate anion  (cytosol)

32. 2-succinyl-6-hydroxy-2,4-cyclohexadiene 1-carboxylate synthase
   Isochorismate + Succinate semialdehyde-thiamin diphosphate anion -> 2-Succinyl-6-hydroxy-2,4-cyclohexadiene-1-carboxylate + Pyruvate + Thiamine diphosphate  (cytosol)

33. O-succinylbenzoate-CoA synthase, EC 4.2.1.113
   2-Succinyl-6-hydroxy-2,4-cyclohexadiene-1-carboxylate -> H2O + O-Succinylbenzoate  (cytosol)

34. O-succinylbenzoate-CoA ligase, EC 6.2.1.26
   ATP + CoA + O-Succinylbenzoate -> AMP + Diphosphate + O-Succinylbenzoyl-CoA  (cytosol)

35. 1,4-dihydroxy-2-napthoyl-CoA synthase
   H+ + O-Succinylbenzoyl-CoA -> 1,4-dihydroxy-2-napthoyl-CoA + H2O  (cytosol)

36. 1,4-dihydroxy-2-napthoyl-CoA thioesterase
   1,4-dihydroxy-2-napthoyl-CoA + H2O -> CoA + 1,4-Dihydroxy-2-naphthoate + H+  (cytosol)

37. 1,4-dihydroxy-2-naphthoate octaprenyltransferase
   1,4-Dihydroxy-2-naphthoate + All-trans-Octaprenyl diphosphate -> 2-Demethylmenaquinone 8 + CO2 + H+ + Diphosphate  (cytosol)

38. S-adenosylmethione:2-demethylmenaquinone methyltransferase
   2-Demethylmenaquinone 8 + S-Adenosyl-L-methionine -> S-Adenosyl-L-homocysteine + H+ + Menaquinone 8  (cytosol)

39. L-aspartate oxidase
   L-Aspartate + Menaquinone 8 -> H+ + Iminoaspartate + Menaquinol 8  (cytosol)

40. Quinolinate synthase, EC 2.5.1.72
   Dihydroxyacetone phosphate + Iminoaspartate -> 2 H2O + Phosphate + Quinolinate  (cytosol)

41. Nicotinate-nucleotide diphosphorylase (carboxylating), EC 2.4.2.19
   2 H+ + 5-Phospho-alpha-D-ribose 1-diphosphate + Quinolinate -> CO2 + Nicotinate D-ribonucleotide + Diphosphate  (cytosol)

42. 1,4-dihydroxy-2-naphthoate octaprenyltransferase, EC 2.5.1.74
   1,4-Dihydroxy-2-naphthoate + H+ + All-trans-Octaprenyl diphosphate -> 2-Demethylmenaquinol 8 + CO2 + Diphosphate  (cytosol)

43. S-adenosylmethione:2-demthylmenaquinole methyltransferase (menaquinone 8), EC 2.1.1.163
   2-Demethylmenaquinol 8 + S-Adenosyl-L-methionine -> S-Adenosyl-L-homocysteine + H+ + Menaquinol 8  (cytosol)

44. Naphthoate synthase, EC 4.1.3.36
   O-Succinylbenzoyl-CoA -> CoA + 1,4-Dihydroxy-2-naphthoate  (cytosol)

45. 1-deoxy-D-xylulose 5-phosphate synthase, EC 2.2.1.7
   Glyceraldehyde 3-phosphate + H+ + Pyruvate -> CO2 + 1-deoxy-D-xylulose 5-phosphate  (cytosol)

46. 1-deoxy-D-xylulose reductoisomerase, EC 1.1.1.267
   1-deoxy-D-xylulose 5-phosphate + H+ + NADPH -> 2-C-methyl-D-erythritol 4-phosphate + NADP+  (cytosol)

47. 2-C-methyl-D-erythritol 4-phosphate cytidylyltransferase, EC 2.7.7.60
   2-C-methyl-D-erythritol 4-phosphate + CTP + H+ -> 4-(cytidine 5'-diphospho)-2-C-methyl-D-erythritol + Diphosphate  (cytosol)

48. 4-(cytidine 5'-diphospho)-2-C-methyl-D-erythritol kinase, EC 2.7.1.148
   4-(cytidine 5'-diphospho)-2-C-methyl-D-erythritol + ATP -> 2-phospho-4-(cytidine 5'-diphospho)-2-C-methyl-D-erythritol + ADP + H+  (cytosol)

49. 2-C-methyl-D-erythritol 2,4-cyclodiphosphate synthase, EC 4.6.1.12
   2-phospho-4-(cytidine 5'-diphospho)-2-C-methyl-D-erythritol -> 2-C-methyl-D-erythritol 2,4-cyclodiphosphate + CMP  (cytosol)

50. 2C-methyl-D-erythritol 2,4 cyclodiphosphate dehydratase
   2-C-methyl-D-erythritol 2,4-cyclodiphosphate + NADH -> 1-hydroxy-2-methyl-2-(E)-butenyl 4-diphosphate + H2O + NAD+  (cytosol)

51. 1-hydroxy-2-methyl-2-(E)-butenyl 4-diphosphate reductase (dmpp), EC 1.17.1.2
   1-hydroxy-2-methyl-2-(E)-butenyl 4-diphosphate + H+ + NADH -> Dimethylallyl diphosphate + H2O + NAD+  (cytosol)

52. Dimethylallyltranstransferase, EC 2.5.1.1
   Dimethylallyl diphosphate + Isopentenyl diphosphate -> Geranyl diphosphate + Diphosphate  (cytosol)

53. Geranyltranstransferase, EC 2.5.1.10
   Geranyl diphosphate + Isopentenyl diphosphate -> Farnesyl diphosphate + Diphosphate  (cytosol)

54. Octaprenyl pyrophosphate synthase, EC 2.5.1.90
   Farnesyl diphosphate + 5 Isopentenyl diphosphate -> All-trans-Octaprenyl diphosphate + 5 Diphosphate  (cytosol)

55. Hydroxybenzoate octaprenyltransferase, EC 2.5.1.39
   4-Hydroxybenzoate + All-trans-Octaprenyl diphosphate -> 3-Octaprenyl-4-hydroxybenzoate + Diphosphate  (cytosol)

56. Octaprenyl-hydroxybenzoate decarboxylase, EC 4.1.1.98
   3-Octaprenyl-4-hydroxybenzoate + H+ -> 2-Octaprenylphenol + CO2  (cytosol)

57. 2-Octaprenylphenol hydroxylase
   2-Octaprenylphenol + 0.5 O2 -> 2-Octaprenyl-6-hydroxyphenol  (cytosol)

58. 2-Octaprenylphenol hydroxylase (anaerobic)
   2-Octaprenylphenol + 2 ATP + 3 H2O + NAD+ -> 2-Octaprenyl-6-hydroxyphenol + 2 ADP + 3 H+ + NADH + 2 Phosphate  (cytosol)

59. 2-Octaprenylphenol hydroxylase (NADPH)
   2-Octaprenylphenol + H+ + NADPH + O2 -> 2-Octaprenyl-6-hydroxyphenol + H2O + NADP+  (cytosol)

60. Isopentenyl-diphosphate D-isomerase, EC 5.3.3.2
   Isopentenyl diphosphate <-> Dimethylallyl diphosphate  (cytosol)

61. 1-hydroxy-2-methyl-2-(E)-butenyl 4-diphosphate reductase (ipdp), EC 1.17.1.2
   1-hydroxy-2-methyl-2-(E)-butenyl 4-diphosphate + H+ + NADH -> H2O + Isopentenyl diphosphate + NAD+  (cytosol)

62. Pyridoxine 5'-phosphate synthase
   1-deoxy-D-xylulose 5-phosphate + NAD+ + O-Phospho-4-hydroxy-L-threonine -> CO2 + 2 H2O + H+ + NADH + Pyridoxine 5'-phosphate + Phosphate  (cytosol)

63. Pyridoxine 5'-phosphate oxidase (anaerboic
   NAD+ + Pyridoxine 5'-phosphate -> H+ + NADH + Pyridoxal 5'-phosphate  (cytosol)

64. D-alanine transaminase
   D-Alanine + Pyridoxal 5'-phosphate -> Pyridoxamine 5'-phosphate + Pyruvate  (cytosol)

65. Hypothetical enyme, EC 3.1.3.74
   H2O + Pyridoxamine 5'-phosphate -> Phosphate + Pyridoxamine  (cytosol)

66. Pyridoxamine kinase, EC 2.7.1.35
   ATP + Pyridoxamine -> ADP + H+ + Pyridoxamine 5'-phosphate  (cytosol)

67. Pyridoxamine 5'-phosphate oxidase, EC 1.4.3.5
   H2O + O2 + Pyridoxamine 5'-phosphate -> Hydrogen peroxide + Ammonium + Pyridoxal 5'-phosphate  (cytosol)

68. Alanine transaminase
   L-Alanine + Pyridoxal 5'-phosphate -> Pyridoxamine 5'-phosphate + Pyruvate  (cytosol)

69. Pyridoxal 5-phosphate phosphatase, EC 3.1.3.74
   H2O + Pyridoxal 5'-phosphate -> Phosphate + Pyridoxal  (cytosol)

70. Pyridoxal kinase, EC 2.7.1.35
   ATP + Pyridoxal -> ADP + H+ + Pyridoxal 5'-phosphate  (cytosol)

71. Pyridoxal 5-phosphate synthase, EC 4.3.3.6
   Glyceraldehyde 3-phosphate + L-Glutamine + D-Ribulose 5-phosphate <-> L-Glutamate + 3 H2O + H+ + Phosphate + Pyridoxal 5'-phosphate  (cytosol)

72. Pyridoxine 5'-phosphate oxidase, EC 1.4.3.5
   O2 + Pyridoxine 5'-phosphate -> Hydrogen peroxide + Pyridoxal 5'-phosphate  (cytosol)

73. Pyridoxine 5-phosphate phosphatase, EC 3.1.3.74
   H2O + Pyridoxine 5'-phosphate -> Phosphate + Pyridoxine  (cytosol)

74. Pyridoxine kinase, EC 2.7.1.35
   ATP + Pyridoxine -> ADP + H+ + Pyridoxine 5'-phosphate  (cytosol)

75. Thiazole phosphate synthesis
   ATP + L-Cysteine + 1-deoxy-D-xylulose 5-phosphate + L-Tyrosine -> 4-Hydroxy-benzyl alcohol + 4-Methyl-5-(2-phosphoethyl)-thiazole + L-Alanine + AMP + CO2 + H2O + H+ + Diphosphate  (cytosol)

76. Thiamine-phosphate diphosphorylase, EC 2.5.1.3
   2-Methyl-4-amino-5-hydroxymethylpyrimidine diphosphate + 4-Methyl-5-(2-phosphoethyl)-thiazole + H+ -> Diphosphate + Thiamin monophosphate  (cytosol)

77. Thiamine-phosphate kinase, EC 2.7.4.16
   ATP + Thiamin monophosphate -> ADP + Thiamine diphosphate  (cytosol)

78. Thiamin pyrophosphatase, EC 3.6.1.-, 3.6.1.15
   H2O + Thiamine diphosphate -> H+ + Phosphate + Thiamin monophosphate  (cytosol)

79. Acidphosphatase, EC 3.1.3.2
   2 H2O + Thiamine diphosphate -> H+ + 2 Phosphate + Thiamin  (cytosol)

80. Thiamine kinase, EC 2.7.1.89
   ATP + Thiamin -> ADP + H+ + Thiamin monophosphate  (cytosol)

81. 8-amino-7-oxononanoate synthase, EC 2.3.1.47
   L-Alanine + H+ + Pimeloyl-CoA <-> 8-Amino-7-oxononanoate + CO2 + CoA  (cytosol)

82. Adenosylmethionine-8-amino-7-oxononanoate transaminase, EC 2.6.1.62
   8-Amino-7-oxononanoate + S-Adenosyl-L-methionine <-> S-Adenosyl-4-methylthio-2-oxobutanoate + 7,8-Diaminononanoate  (cytosol)

83. Dethiobiotin synthase, EC 6.3.3.3
   ATP + CO2 + 7,8-Diaminononanoate -> ADP + Dethiobiotin + 3 H+ + Phosphate  (cytosol)

84. Biotin synthase (ala-L producing)
   L-Cysteine + Dethiobiotin <-> L-Alanine + Biotin + 2 H+  (cytosol)

85. Biotin synthase, EC 2.8.1.6
   Dethiobiotin + 2 Sulfur <-> Biotin + Hydrogen sulfide  (cytosol)

86. Biotin synthase, EC 2.8.1.6
   S-Adenosyl-L-methionine + Dethiobiotin + Sulfur -> Biotin + 5'-Deoxyadenosine + H+ + L-Methionine  (cytosol)

87. DTBTST
   2 S-Adenosyl-L-methionine + Dethiobiotin + Sulfur -> Biotin + 2 5'-Deoxyadenosine + 2 L-Methionine  (cytosol)

88. 2-succinyl-5-enolpyruvyl-6-hydroxy-3-cyclohexene-1-carboxylate synthase, EC 2.2.1.9
   2-Oxoglutarate + H+ + Isochorismate -> 2-succinyl-5-enolpyruvyl-6-hydroxy-3-cyclohexene-1-carboxylate + CO2  (cytosol)

89. 2-succinyl-6-hydroxy-2,4-cyclohexadiene 1-carboxylate synthase, EC 4.2.99.20
   2-succinyl-5-enolpyruvyl-6-hydroxy-3-cyclohexene-1-carboxylate -> 2-Succinyl-6-hydroxy-2,4-cyclohexadiene-1-carboxylate + Pyruvate  (cytosol)

90. 4-Hydroxy-L-threonine synthase, EC 4.2.3.1
   H2O + O-Phospho-4-hydroxy-L-threonine -> 4-Hydroxy-L-threonine + Phosphate  (cytosol)

91. 4-Hydroxy-L-threonine kinase, EC 2.7.1
   4-Hydroxy-L-threonine + ATP -> ADP + H+ + O-Phospho-4-hydroxy-L-threonine  (cytosol)

92. Acyl-carrier protein synthase, EC 2.7.8.7
   Apoprotein + CoA -> Acyl carrier protein + H+ + Adenosine 3',5'-bisphosphate  (cytosol)

93. 4-amino-4-deoxychorismate synthase, EC 2.6.1.85
   Chorismate + L-Glutamine -> 4-amino-4-deoxychorismate + L-Glutamate  (cytosol)

94. 4-aminobenzoate synthase, EC 4.1.3.38
   4-amino-4-deoxychorismate -> 4-Aminobenzoate + H+ + Pyruvate  (cytosol)

95. Adenosyl cobinamide kinase, EC 2.7.1.156
   Adenosyl cobinamide + ATP -> Adenosyl cobinamide phosphate + ADP + H+  (cytosol)

96. 4-amino-2-methyl-5-phosphomethylpyrimidine synthetase
   5-amino-1-(5-phospho-D-ribosyl)imidazole + H2O + NAD+ -> 4-Amino-2-methyl-5-phosphomethylpyrimidine + 2 Formate + 3 H+ + NADH  (cytosol)

97. Phosphomethylpyrimidine kinase, EC 2.7.4.7
   4-Amino-2-methyl-5-phosphomethylpyrimidine + ATP -> 2-Methyl-4-amino-5-hydroxymethylpyrimidine diphosphate + ADP  (cytosol)

98. 2-Methyl-4-amino-5-hydroxymethylpyrimidine diphosphatase
   2-Methyl-4-amino-5-hydroxymethylpyrimidine diphosphate + H2O -> 4-Amino-2-methyl-5-phosphomethylpyrimidine + H+ + Phosphate  (cytosol)

99. Aspartate 1-decarboxylase, EC 4.1.1.11, 4.1.1.15
   L-Aspartate + H+ -> Beta-Alanine + CO2  (cytosol)

100. Pantothenate synthase, EC 6.3.2.1
   Beta-Alanine + ATP + (R)-Pantoate -> AMP + H+ + (R)-Pantothenate + Diphosphate  (cytosol)

101. Pantothenate kinase, EC 2.7.1.33
   ATP + (R)-Pantothenate -> D-4'-Phosphopantothenate + ADP + H+  (cytosol)

102. Phosphopantothenate-cysteine ligase, EC 6.3.2.5
   D-4'-Phosphopantothenate + CTP + L-Cysteine -> N-((R)-4-Phosphopantothenoyl)-L-cysteine + CMP + H+ + Diphosphate  (cytosol)

103. Phosphopantothenoylcysteine decarboxylase, EC 4.1.1.36
   N-((R)-4-Phosphopantothenoyl)-L-cysteine + H+ -> CO2 + Pantetheine 4'-phosphate  (cytosol)

104. Pantetheine-phosphate adenylyltransferase, EC 2.7.7.3
   ATP + H+ + Pantetheine 4'-phosphate -> Dephospho-CoA + Diphosphate  (cytosol)

105. Dephospho-CoA kinase, EC 2.7.1.24
   ATP + Dephospho-CoA -> ADP + CoA + H+  (cytosol)

106. L-aspartate oxidase
   L-Aspartate + Ubiquinone-8 -> H+ + Iminoaspartate + Ubiquinol-8  (cytosol)

107. L-aspartate oxidase, EC 1.5.99
   L-Aspartate + Fumarate -> H+ + Iminoaspartate + Succinate  (cytosol)

108. L-aspartate oxidase, EC 1.4.3.16
   L-Aspartate + O2 -> Hydrogen peroxide + H+ + Iminoaspartate  (cytosol)

109. 6-carboxyhexanoate-CoA ligase, EC 6.2.1.14
   ATP + CoA + Pimelate -> AMP + Pimeloyl-CoA + Diphosphate  (cytosol)

110. Chorismate pyruvate lyase, EC 4.1.3.40
   Chorismate -> 4-Hydroxybenzoate + Pyruvate  (cytosol)

111. Cob I yrinate a c diamide adenosyltransferase 1
   ATP + Cob-I-yrinate-a-c-diamide + H+ <-> Adenosyl-cobyrinate-a-c-diamide + Inorganic triphosphate  (cytosol)

112. Cob I yrinate a c diamide adenosyltransferase 2
   ATP + Cob-I-yrinate-a-c-diamide + H2O -> Adenosyl-cobyrinate-a-c-diamide + Phosphate + Diphosphate  (cytosol)

113. 3,4-Dihydroxy-2-butanone-4-phosphate synthase, EC 4.1.99.12
   D-Ribulose 5-phosphate -> 3,4-dihydroxy-2-butanone 4-phosphate + Formate  (cytosol)

114. Riboflavin synthase, EC 2.5.1.78, 2.5.1.9
   4-(1-D-Ribitylamino)-5-aminouracil + 3,4-dihydroxy-2-butanone 4-phosphate -> 6,7-Dimethyl-8-(1-D-ribityl)lumazine + 2 H2O + Phosphate  (cytosol)

115. Riboflavin synthase, EC 2.5.1.9
   2 6,7-Dimethyl-8-(1-D-ribityl)lumazine -> 4-(1-D-Ribitylamino)-5-aminouracil + Riboflavin C17H20N4O6  (cytosol)

116. Flavin reductase, EC 1.5.1.30, 1.5.1.41
   H+ + NADPH + Riboflavin C17H20N4O6 -> NADP+ + Reduced riboflavin  (cytosol)

117. Flavin reductase (NAD), EC 1.5.1.36, 1.5.1.41
   H+ + NADH + Riboflavin C17H20N4O6 -> NAD+ + Reduced riboflavin  (cytosol)

118. Riboflavin kinase, EC 2.7.1.26
   ATP + Riboflavin C17H20N4O6 -> ADP + FMN C17H19N4O9P + H+  (cytosol)

119. FMN adenylyltransferase, EC 2.7.7.2
   ATP + FMN C17H19N4O9P + H+ -> FAD + Diphosphate  (cytosol)

120. FMN reductase, EC 1.5.1.-, 1.5.1.36, 1.5.1.39, 1.5.1.41, 1.5.1.42
   FMN C17H19N4O9P + H+ + NADH -> Reduced FMN + NAD+  (cytosol)

121. MNXR18583
   Reduced FMN + NADH + O2 <-> H+ + Barbiturate + 5,6-Dimethylbenzimidazole + D-Erythrose 4-phosphate + H2O + NAD+  (cytosol)

122. Erythrose 4-phosphate dehydrogenase, EC 1.2.1.72
   D-Erythrose 4-phosphate + H2O + NAD+ <-> 4-Phospho-D-erythronate + 2 H+ + NADH  (cytosol)

123. Erythronate 4-phosphate (4per) dehydrogenase, EC 1.1.1.290
   4-Phospho-D-erythronate + NAD+ <-> H+ + NADH + 2-Oxo-3-hydroxy-4-phosphobutanoate  (cytosol)

124. FMN reductase, EC 1.5.1.-, 1.5.1.38, 1.5.1.39
   FMN C17H19N4O9P + H+ + NADPH -> Reduced FMN + NADP+  (cytosol)

125. 2,3-dihydroxybenzoylserine hydrolase
   2,3-dihydroxybenzoylserine + H2O -> 2,3-Dihydroxybenzoate + L-Serine  (cytosol)

126. 2,3-dihydro-2,3-dihydroxybenzoate dehydrogenase, EC 1.3.1.28
   2,3-Dihydro-2,3-dihydroxybenzoate + NAD+ <-> 2,3-Dihydroxybenzoate + H+ + NADH  (cytosol)

127. 2,3-dihydroxybenzoate adenylate synthase, EC 2.7.7.58
   2,3-Dihydroxybenzoate + ATP + H+ -> (2,3-Dihydroxybenzoyl)adenylate + Diphosphate  (cytosol)

128. Enterochelin synthase
   3 (2,3-Dihydroxybenzoyl)adenylate + 3 L-seryl-AMP -> 6 AMP + Enterochelin + 10 H+  (cytosol)

129. (L-seryl)adenylate synthase
   ATP + H+ + L-Serine <-> Diphosphate + L-seryl-AMP  (cytosol)

130. 2 3 dihydroxybenzoylserine hydrolase
   2,3-dihydroxybenzoylserine + H2O -> 2,3-Dihydroxybenzoate + L-Serine  (cytosol)

131. Dihydromonapterin reductase
   Dihydromonapterin + H+ + NADPH -> NADP+ + Tetrahydromonapterin  (cytosol)

132. 1-Deoxy-D-xylulose kinase, EC 2.7.1
   ATP + 1-deoxy-D-xylulose -> ADP + 1-deoxy-D-xylulose 5-phosphate + H+  (cytosol)

133. FAD reductase, EC 1.5.1.36, 1.5.1.37, 1.5.1.45
   FAD + H+ + NADH -> FADH2 + NAD+  (cytosol)

134. FAD reductase, EC 1.5.1.30, 1.5.1.45
   FAD + H+ + NADPH -> FADH2 + NADP+  (cytosol)

135. R01195
   Reduced ferredoxin + H+ + NADP+ -> Oxidized ferredoxin + NADPH  (cytosol)

136. GDP diphosphokinase, EC 2.7.6.5
   ATP + GDP -> AMP + H+ + Guanosine 3',5'-bis(diphosphate)  (cytosol)

137. Guanosine-3',5'-bis(diphosphate) 3'-diphosphatase, EC 3.1.7.2
   H2O + Guanosine 3',5'-bis(diphosphate) -> GDP + Diphosphate  (cytosol)

138. Glutathione hydralase (periplasmic), EC 3.4.19.13
   Reduced glutathione + H2O -> Cys Gly + L-Glutamate  (periplasm)

139. GTP cyclohydrolase I, EC 3.5.4.16
   GTP + H2O -> 2-Amino-4-hydroxy-6-(erythro-1,2,3-trihydroxypropyl)dihydropteridine triphosphate + Formate + H+  (cytosol)

140. Dihydroneopterin triphosphate pyrophosphatase, EC 3.6.1.67
   2-Amino-4-hydroxy-6-(erythro-1,2,3-trihydroxypropyl)dihydropteridine triphosphate + H2O -> Dihydroneopterin monophosphate + H+ + Diphosphate  (cytosol)

141. Dihydroneopterin monophosphate dephosphorylase, EC 3.6.1.-
   Dihydroneopterin monophosphate + H2O -> Dihydroneopterin + Phosphate  (cytosol)

142. Dihydroneopterin aldolase reversible, EC 4.1.2.25
   Dihydroneopterin <-> 6-hydroxymethyl dihydropterin + Glycolaldehyde  (cytosol)

143. 6-hydroxymethyl-dihydropterin pyrophosphokinase, EC 2.7.6.3
   6-hydroxymethyl dihydropterin + ATP -> 6-hydroxymethyl-dihydropterin pyrophosphate + AMP + H+  (cytosol)

144. GTP cyclohydrolase II (25drapp), EC 3.5.4.25
   GTP + 3 H2O -> 2,5-Diamino-6-(ribosylamino)-4-(3H)-pyrimidinone 5'-phosphate + Formate + 2 H+ + Diphosphate  (cytosol)

145. Diaminohydroxyphosphoribosylaminopryrimidine deaminase (25drapp), EC 3.5.4.26
   2,5-Diamino-6-(ribosylamino)-4-(3H)-pyrimidinone 5'-phosphate + H2O + H+ -> 5-Amino-6-(5'-phosphoribosylamino)uracil + Ammonium  (cytosol)

146. 5-amino-6-(5-phosphoribosylamino)uracil reductase, EC 1.1.1.193
   5-Amino-6-(5'-phosphoribosylamino)uracil + H+ + NADPH -> 5-Amino-6-(5'-phosphoribitylamino)uracil + NADP+  (cytosol)

147. Pyrimidine phosphatase, EC 3.1.3.-, 3.1.3.104
   5-Amino-6-(5'-phosphoribitylamino)uracil + H2O -> 4-(1-D-Ribitylamino)-5-aminouracil + Phosphate  (cytosol)

148. GTP diphosphokinase, EC 2.7.6.5
   ATP + GTP -> AMP + Guanosine 3'-diphosphate 5'-triphosphate + H+  (cytosol)

149. Guanosine 3'-diphosphate 5'-triphosphate 3'-diphosphatase, EC 3.1.7.2
   Guanosine 3'-diphosphate 5'-triphosphate + H2O -> GTP + Diphosphate  (cytosol)

150. Guanosine-5'-triphosphate,3'-diphosphate diphosphatase, EC 3.6.1.11, 3.6.1.40
   Guanosine 3'-diphosphate 5'-triphosphate + H2O -> H+ + Phosphate + Guanosine 3',5'-bis(diphosphate)  (cytosol)

151. Hydroxyethylthiazole kinase, EC 2.7.1.50
   4-Methyl-5-(2-hydroxyethyl)-thiazole + ATP -> 4-Methyl-5-(2-phosphoethyl)-thiazole + ADP + H+  (cytosol)

152. Hydroxymethylpyrimidine kinase (ATP), EC 2.7.1.49
   4-Amino-5-hydroxymethyl-2-methylpyrimidine + ATP -> 4-Amino-2-methyl-5-phosphomethylpyrimidine + ADP + H+  (cytosol)

153. Isochorismate synthase, EC 5.4.4.2
   Chorismate <-> Isochorismate  (cytosol)

154. Isochorismatase, EC 3.3.2.1
   H2O + Isochorismate -> 2,3-Dihydro-2,3-dihydroxybenzoate + Pyruvate  (cytosol)

155. Lipoate-ATP adenylate transferase, EC 2.7.7.63, 6.3.1.20
   ATP + Lipoate + H+ -> Lipoyl-AMP + Diphosphate  (cytosol)

156. Lipoyl-adenylate protein ligase
   Lipoyl-AMP -> AMP + Lipoate (protein bound)  (cytosol)

157. L threonine kinase, EC 2.7.1.177
   ATP + L-Threonine -> ADP + H+ + L-Threonine O-3-phosphate  (cytosol)

158. L threonine phosphate decarboxylase, EC 4.1.1.81
   H+ + L-Threonine O-3-phosphate -> D-1-Aminopropan-2-ol O-phosphate + CO2  (cytosol)

159. 3-methyl-2-oxobutanoate hydroxymethyltransferase, EC 2.1.2.11
   3-Methyl-2-oxobutanoate + H2O + 5,10-Methylenetetrahydrofolate -> 2-Dehydropantoate + 5,6,7,8-Tetrahydrofolate  (cytosol)

160. 2-dehydropantoate 2-reductase, EC 1.1.1.169
   2-Dehydropantoate + H+ + NADPH -> NADP+ + (R)-Pantoate  (cytosol)

161. NAD diphosphatase, EC 3.6.1.22, 3.6.1.9
   H2O + NAD+ -> AMP + 2 H+ + NMN  (cytosol)

162. Nicotinamide-nucleotide adenylyltransferase, EC 2.7.7.1, 2.7.7.18
   ATP + H+ + NMN -> NAD+ + Diphosphate  (cytosol)

163. Nicotinamide-nucleotide amidase, EC 3.5.1.42
   H2O + NMN -> Ammonium + Nicotinate D-ribonucleotide  (cytosol)

164. NMN nucleosidase, EC 3.2.2.14
   H2O + NMN -> H+ + Nicotinamide + Alpha-D-Ribose 5-phosphate  (cytosol)

165. Nicotinamidase, EC 3.5.1.19
   H2O + Nicotinamide -> Nicotinate + Ammonium  (cytosol)

166. Nicotinic acid mononucleotide pyrophosphorylase, EC 6.3.4.21
   ATP + H2O + Nicotinate + 5-Phospho-alpha-D-ribose 1-diphosphate -> ADP + Nicotinate D-ribonucleotide + Phosphate + Diphosphate  (cytosol)

167. PDBL_4
   Dihydroxyacetone phosphate + L-Glutamine + Alpha-D-Ribose 5-phosphate -> L-Glutamate + 3 H2O + H+ + Phosphate + Pyridoxal 5'-phosphate  (cytosol)

168. NAD kinase, EC 2.7.1.23
   ATP + NAD+ -> ADP + H+ + NADP+  (cytosol)

169. NAD nucleosidase, EC 3.2.2.5, 3.2.2.6, 3.5.1.-
   H2O + NAD+ -> ADPribose + H+ + Nicotinamide  (cytosol)

170. NADP phosphatase, EC 3.1.3.-, 3.1.3.1, 3.1.3.2
   H2O + NADP+ -> NAD+ + Phosphate  (cytosol)

171. NAD synthase (nh3), EC 6.3.1.5, 6.3.5.1
   ATP + Deamino-NAD+ + Ammonium -> AMP + H+ + NAD+ + Diphosphate  (cytosol)

172. Nmn hydrolysis, EC 3.1.3.-, 3.1.3.5
   H2O + NMN -> Phosphate + N Ribosylnicotinamide  (extracellular space)

173. PDBL_3
   Dihydroxyacetone phosphate + L-Glutamine + D-Ribulose 5-phosphate -> L-Glutamate + 3 H2O + H+ + Phosphate + Pyridoxal 5'-phosphate  (cytosol)

174. PNCDC, EC 4.1.1.30
   H+ + N-Pantothenoylcysteine -> CO2 + Pantetheine  (cytosol)

175. Ribosylnicotinamide kinase, EC 2.7.1.22
   ATP + N Ribosylnicotinamide -> ADP + H+ + NMN  (cytosol)

176. Tyrosine lyase, EC 4.1.99.19
   S-Adenosyl-L-methionine + NADPH + L-Tyrosine -> P-Cresol + 5'-Deoxyadenosine + Dehydroglycine + H+ + L-Methionine + NADP+  (cytosol)

177. Fe(III) reduction
   FADH2 + 2 Iron (Fe3+) -> FAD + 2 Fe2+ + 2 H+  (cytosol)

178. Iron-sulfur cluster repair
   [3Fe-4S] damaged iron-sulfur cluster + Fe2+ -> [4Fe-4S] iron-sulfur cluster  (cytosol)

179. Iron-sulfur cluster damage (peroxide, spontaneous)
   2 [4Fe-4S] iron-sulfur cluster + Hydrogen peroxide + 2 H+ -> 2 [3Fe-4S] damaged iron-sulfur cluster + 2 Iron (Fe3+) + 2 H2O  (cytosol)

180. Iron-sulfur cluster damage (nitrous oxide, spontaneous)
   2 [4Fe-4S] iron-sulfur cluster + 2 H+ + 2 Nitric oxide -> 2 [3Fe-4S] damaged iron-sulfur cluster + 2 Iron (Fe3+) + H2O + Nitrous oxide  (cytosol)

Subsystem: Cofactor and Prosthetic Group Biosynthesis